unknown_taxon_SEED_model (freiburgermsu/CommScores): Citrate cycle (TCA cycle)
Organism: an organism or community that the file does not name
11 reactions and 24 genes.
The model file names no subsystems; reactions are grouped by the subsystem or pathway that their identifiers have in BiGG, VMH, KEGG or MetaCyc, so a group may be only a fragment of its pathway.

- ATP + Pyruvate + H2CO3 <-> ADP + Phosphate + Oxaloacetate + H+ in the cytosol. Pyruvate:carbon-dioxide ligase (ADP-forming) (EC 6.4.1.1), encoded by (PR2_S17_assembly.RAST.CDS.1045 or PR2_S17_assembly.RAST.CDS.1045_mRNA) and (PR2_S17_assembly.RAST.CDS.1044 or PR2_S17_assembly.RAST.CDS.1044_mRNA).
- H2O + Acetyl-CoA + Oxaloacetate -> CoA + H+ + Citrate in the cytosol. acetyl CoA oxaloacetate C acetyltransferase thioester hydrolysing (EC 2.3.3.1, 2.3.3.16, 2.3.3.3), encoded by PR2_S17_assembly.RAST.CDS.5353 or PR2_S17_assembly.RAST.CDS.5353_mRNA.
- Citrate <-> H2O + cis-Aconitate in the cytosol. citrate hydro lyase cis aconitate forming (EC 4.2.1.3, 4.2.1.4), encoded by PR2_S17_assembly.RAST.CDS.1821 or (PR2_S17_assembly.RAST.CDS.2131 or PR2_S17_assembly.RAST.CDS.2131_mRNA).
- Isocitrate <-> H2O + cis-Aconitate in the cytosol. isocitrate hydro lyase cis aconitate forming (EC 4.2.1.3), encoded by PR2_S17_assembly.RAST.CDS.1821 or (PR2_S17_assembly.RAST.CDS.2131 or PR2_S17_assembly.RAST.CDS.2131_mRNA).
- ATP + CoA + Succinate <-> ADP + Phosphate + Succinyl-CoA in the cytosol. Succinate:CoA ligase (ADP-forming) (EC 6.2.1.5), encoded by (PR2_S17_assembly.RAST.CDS.5362 or PR2_S17_assembly.RAST.CDS.5362_mRNA) and (PR2_S17_assembly.RAST.CDS.5361 or PR2_S17_assembly.RAST.CDS.5361_mRNA).
- Succinyl-CoA + Dihydrolipoamide <-> CoA + S-Succinyldihydrolipoamide in the cytosol. succinyl-CoA:enzyme N6-(dihydrolipoyl)lysine S-succinyltransferase (EC 2.3.1.61), encoded by PR2_S17_assembly.RAST.CDS.5359 or PR2_S17_assembly.RAST.CDS.5359_mRNA.
- Lipoamide + 3-Carboxy-1-hydroxypropyl-ThPP <-> TPP + S-Succinyldihydrolipoamide in the cytosol. 3-Carboxy-1-hydroxypropyl-ThPP:lipoamde (EC 1.2.4.2), encoded by PR2_S17_assembly.RAST.CDS.5358 or PR2_S17_assembly.RAST.CDS.5358_mRNA.
- 2-Oxoglutarate + TPP + H+ -> CO2 + 3-Carboxy-1-hydroxypropyl-ThPP in the cytosol. 2-Oxoglutarate:Thiamin diphosphate 2-oxidoreductase(decarboxylating (EC 1.2.4.2), encoded by PR2_S17_assembly.RAST.CDS.5358 or PR2_S17_assembly.RAST.CDS.5358_mRNA.
- L-Malate <-> H2O + Fumarate in the cytosol. S malate hydro lyase fumarate forming (EC 4.2.1.2), encoded by (PR2_S17_assembly.RAST.CDS.5205 or PR2_S17_assembly.RAST.CDS.5205_mRNA) or (PR2_S17_assembly.RAST.CDS.4836 or PR2_S17_assembly.RAST.CDS.4836_mRNA).
- NADP + Isocitrate <-> NADPH + H+ + Oxalosuccinate in the cytosol. Isocitrate:NADP+ oxidoreductase (decarboxylating) (EC 1.1.1.42), encoded by PR2_S17_assembly.RAST.CDS.524 or PR2_S17_assembly.RAST.CDS.524_mRNA or PR2_S17_assembly.RAST.CDS.525.
- H+ + Oxalosuccinate -> CO2 + 2-Oxoglutarate in the cytosol. oxalosuccinate carboxy lyase 2 oxoglutarate forming (EC 1.1.1.42, 4.1.1.-), encoded by PR2_S17_assembly.RAST.CDS.524 or PR2_S17_assembly.RAST.CDS.524_mRNA or PR2_S17_assembly.RAST.CDS.525.